# Cardiolipin Biosynthesis CL(16:0/24:0/25:0/25:0) (SMP0208308)

Organism: Homo sapiens
Category: Metabolite Pathway / Metabolic

## Summary
Cardiolipin (CL) is an important component of the inner mitochondrial membrane where it constitutes about 20% of the total lipid composition. It is essential for the optimal function of numerous enzymes that are involved in mitochondrial energy metabolism (Wikipedia). Cardiolipin biosynthesis occurs mainly in the mitochondria, but there also exists an alternative synthesis route for CDP-diacylglycerol that takes place in the endoplasmic reticulum. This second route may supplement this pathway. All membrane-localized enzymes are coloured dark green in the image. First, dihydroxyacetone phosphate (or glycerone phosphate) from glycolysis is used by the cytosolic enzyme glycerol-3-phosphate dehydrogenase [NAD(+)] to synthesize sn-glycerol 3-phosphate. Second, the mitochondrial outer membrane enzyme glycerol-3-phosphate acyltransferase esterifies an acyl-group to the sn-1 position of sn-glycerol 3-phosphate to form 1-acyl-sn-glycerol 3-phosphate (lysophosphatidic acid or LPA). Third, the enzyme 1-acyl-sn-glycerol-3-phosphate acyltransferase converts LPA into phosphatidic acid (PA or 1,2-diacyl-sn-glycerol 3-phosphate) by esterifying an acyl-group to the sn-2 position of the glycerol backbone. PA is then transferred to the inner mitochondrial membrane to continue cardiolipin synthesis. Fourth, magnesium-dependent phosphatidate cytidylyltransferase catalyzes the conversion of PA into CDP-diacylglycerol. Fifth, CDP-diacylglycerol--glycerol-3-phosphate 3-phosphatidyltransferase synthesizes phosphatidylglycerophosphate (PGP). Sixth, phosphatidylglycerophosphatase and protein-tyrosine phosphatase dephosphorylates PGP to form phosphatidylglycerol (PG). Last, cardiolipin synthase catalyzes the synthesis of cardiolipin by transferring a phosphatidyl group from a second CDP-diacylglycerol to PG. It requires a divalent metal cation cofactor.

## Proteins
Glycerol-3-phosphate dehydrogenase [NAD(+)], cytoplasmic (GPD1, P21695); 1-Acyl-sn-glycerol-3-phosphate acyltransferase epsilon (AGPAT5, Q9NUQ2); Phosphatidate cytidylyltransferase 2 (CDS2, O95674); CDP-diacylglycerol--glycerol-3-phosphate 3-phosphatidyltransferase, mitochondrial (PGS1, Q32NB8); Phosphatidylglycerophosphatase and protein-tyrosine phosphatase 1 (PTPMT1, Q8WUK0); Cardiolipin synthase (CRLS1, Q9UJA2); Glycerol-3-phosphate acyltransferase

## Genes in the diagram
GPAM

## Metabolites
CDP-DG(16:0/24:0); CDP-DG(25:0/25:0); Coenzyme A; Cytidine monophosphate; Cytidine triphosphate; Dihydroxyacetone phosphate; Glycerol 3-phosphate; Hydrogen Ion; LysoPA(16:0/0:0); NAD; NADH; PA(16:0/24:0); PG(16:0/16:0); PGP(16:0/24:0); Phosphate; Pyrophosphate; Tetracosanoyl-CoA  ; Water

## Reactions among these elements
1. Dihydroxyacetone phosphate + NADH => Glycerol 3-phosphate + NAD; catalysed by Glycerol-3-phosphate dehydrogenase [NAD(+)], cytoplasmic (GPD1)
2. LysoPA(16:0/0:0) + Tetracosanoyl-CoA   => Coenzyme A + PA(16:0/24:0); catalysed by 1-Acyl-sn-glycerol-3-phosphate acyltransferase epsilon

## References
PMID 16678169, PMID 21173190, PMID 22409430, PMID 16460752, PMID 24549054, PMID 7772607, PMID 14702039, PMID 17974005